# Degradation of aromatic compounds - Pseudomonas viciae
KEGG pathway pvk01220
Organism: Pseudomonas viciae (Prokaryotes > Bacteria > other Gammaproteobacteria > Pseudomonas)
The steps and any description are KEGG's general ones. This genome's genes are matched to them by orthology.
Class: Pathway map

Microorganisms are known to be capable of degrading diverse chemical substances including man-made chemicals in the environment that are mostly aromatic compounds. This diagram illustrates combination patterns of reaction modules for biodegradation of aromatic compounds, consisting of three main types of ring dihydroxylation modules, followed by meta- or ortho-cleavage modules, together with an optional preprocessing module for converting methyl group to carboxyl group on the aromatic ring.

## Homoprotocatechuate degradation, homoprotocatechuate => 2-oxohept-3-enedioate (module M00533, complete in this genome)
Step 1: 3,4-Dihydroxyphenylacetate => 2-Hydroxy-5-carboxymethylmuconate semialdehyde. 3,4-Dihydroxyphenylacetate + Oxygen <=> 2-Hydroxy-5-carboxymethylmuconate semialdehyde (R03303, EC 1.13.11.15). Catalysed by 3,4-dihydroxyphenylacetate 2,3-dioxygenase: hpaD (EPZ47_13760).
Step 2: 2-Hydroxy-5-carboxymethylmuconate semialdehyde => 5-Carboxymethyl-2-hydroxymuconate. 2-Hydroxy-5-carboxymethylmuconate semialdehyde + NAD+ + H2O <=> 5-Carboxymethyl-2-hydroxymuconate + NADH + H+ (R04418, EC 1.2.1.60). Catalysed by 5-carboxymethyl-2-hydroxymuconic-semialdehyde dehydrogenase: hpaE (EPZ47_13770).
Step 3: 5-Carboxymethyl-2-hydroxymuconate <=> 5-Carboxy-2-oxohept-3-enedioate (R04379, EC 5.3.3.10). Catalysed by 5-carboxymethyl-2-hydroxymuconate isomerase: EPZ47_07390, EPZ47_13755.
Step 4: 5-Carboxy-2-oxohept-3-enedioate => 2-Hydroxyhepta-2,4-dienedioate. 5-Carboxy-2-oxohept-3-enedioate <=> 2-Hydroxyhepta-2,4-dienedioate + CO2 (R04380, EC 4.1.1.68). Catalysed by 5-oxopent-3-ene-1,2,5-tricarboxylate decarboxylase / 2-hydroxyhepta-2,4-diene-1,7-dioate isomerase: EPZ47_13775, EPZ47_13780.
Step 5: 2-Hydroxyhepta-2,4-dienedioate => 2-Oxohept-3-enedioate. 2-Oxohept-3-enedioate <=> 2-Hydroxyhepta-2,4-dienedioate (R04134, EC 5.3.3.-). Catalysed by 5-oxopent-3-ene-1,2,5-tricarboxylate decarboxylase / 2-hydroxyhepta-2,4-diene-1,7-dioate isomerase: EPZ47_13775, EPZ47_13780.

## Further reactions
- Catechol => 2-Hydroxymuconate semialdehyde. Catechol + Oxygen <=> 2-Hydroxymuconate semialdehyde (R00816, EC 1.13.11.2). Catalysed by catechol 2,3-dioxygenase: EPZ47_10830.
- 2-Hydroxymuconate <=> gamma-Oxalocrotonate (R03966, EC 5.3.2.6). Catalysed by 4-oxalocrotonate tautomerase: EPZ47_14050, EPZ47_17595.
- 4-Methylcatechol => 2-Hydroxy-5-methyl-cis,cis-muconic semialdehyde. 4-Methylcatechol + Oxygen <=> 2-Hydroxy-5-methyl-cis,cis-muconic semialdehyde (R05295, EC 1.13.11.2). Catalysed by catechol 2,3-dioxygenase: EPZ47_10830.
- 2-Hydroxy-5-methyl-cis,cis-muconate <=> 2-Oxo-5-methyl-cis-muconate (R05389, EC 5.3.2.6). Catalysed by 4-oxalocrotonate tautomerase: EPZ47_14050, EPZ47_17595.
- trans-Cinnamate => cis-3-(3-Carboxyethenyl)-3,5-cyclohexadiene-1,2-diol. trans-Cinnamate + Oxygen + NADH + H+ <=> cis-3-(3-Carboxyethenyl)-3,5-cyclohexadiene-1,2-diol + NAD+ (R06783, EC 1.14.12.19). Catalysed by 3-phenylpropionate/trans-cinnamate dioxygenase ferredoxin reductase component: EPZ47_10940; 3-phenylpropionate/trans-cinnamate dioxygenase ferredoxin component: EPZ47_10935.
- trans-3-Hydroxycinnamate => trans-2,3-Dihydroxycinnamate. trans-3-Hydroxycinnamate + Oxygen + NADH + H+ <=> trans-2,3-Dihydroxycinnamate + H2O + NAD+ (R06787, EC 1.14.13.127). Catalysed by 3-(3-hydroxy-phenyl)propionate hydroxylase: EPZ47_10835, EPZ47_17455, EPZ47_18555.
- 2-Oxo-2,3-dihydrofuran-5-acetate => 3-Oxoadipate. 2-Oxo-2,3-dihydrofuran-5-acetate + H2O <=> 3-Oxoadipate (R02991, EC 3.1.1.24). Catalysed by 3-oxoadipate enol-lactonase: pcaD (EPZ47_06925), EPZ47_07625.
- 3,4-Dihydroxybenzoate => 3-Carboxy-cis,cis-muconate. 3,4-Dihydroxybenzoate + Oxygen <=> 3-Carboxy-cis,cis-muconate (R01631, EC 1.13.11.3). Catalysed by protocatechuate 3,4-dioxygenase, alpha subunit: pcaG (EPZ47_06910), pcaG (EPZ47_27195); protocatechuate 3,4-dioxygenase, beta subunit: pcaH (EPZ47_06905), pcaH (EPZ47_27190).
- 3-Carboxy-cis,cis-muconate => 2-Carboxy-2,5-dihydro-5-oxofuran-2-acetate. 2-Carboxy-2,5-dihydro-5-oxofuran-2-acetate <=> 3-Carboxy-cis,cis-muconate (R03307, EC 5.5.1.2). Catalysed by 3-carboxy-cis,cis-muconate cycloisomerase: EPZ47_06920.
- 2-Carboxy-2,5-dihydro-5-oxofuran-2-acetate => 2-Oxo-2,3-dihydrofuran-5-acetate. 2-Carboxy-2,5-dihydro-5-oxofuran-2-acetate <=> 2-Oxo-2,3-dihydrofuran-5-acetate + CO2 (R03470, EC 4.1.1.44). Catalysed by 4-carboxymuconolactone decarboxylase: EPZ47_04375, pcaC (EPZ47_06930), EPZ47_11335, EPZ47_16105.
- 4-Hydroxybenzoate => 3,4-Dihydroxybenzoate. 4-Hydroxybenzoate + Oxygen + NADPH + H+ <=> 3,4-Dihydroxybenzoate + NADP+ + H2O (R01298, EC 1.14.13.2). Catalysed by p-hydroxybenzoate 3-monooxygenase: pobA (EPZ47_06520).
- 2,3-Dihydroxytoluene => 2-Hydroxy-6-keto-2,4-heptadienoate. 2,3-Dihydroxytoluene + Oxygen <=> 2-Hydroxy-6-keto-2,4-heptadienoate (R04089, EC 1.13.11.2). Catalysed by catechol 2,3-dioxygenase: EPZ47_10830.
- Phenol => 4-Hydroxybenzoate. 4-Hydroxybenzoate <=> Phenol + CO2 (R01238, EC 4.1.1.61). Catalysed by flavin prenyltransferase: EPZ47_26185.
- epsilon-Caprolactone => 6-Hydroxyhexanoic acid. epsilon-Caprolactone + H2O <=> 6-Hydroxyhexanoic acid (R03751, EC 3.1.1.17). Catalysed by gluconolactonase: EPZ47_18025.
- 3-Vinylcatechol => 2-Hydroxy-6-oxoocta-2,4,7-trienoate. 3-Vinylcatechol + Oxygen <=> 2-Hydroxy-6-oxoocta-2,4,7-trienoate (R05404, EC 1.13.11.2). Catalysed by catechol 2,3-dioxygenase: EPZ47_10830.
- 3-(3-Hydroxyphenyl)propanoic acid => 3-(2,3-Dihydroxyphenyl)propanoate. 3-(3-Hydroxyphenyl)propanoic acid + Oxygen + NADH + H+ <=> 3-(2,3-Dihydroxyphenyl)propanoate + H2O + NAD+ (R06786, EC 1.14.13.127). Catalysed by 3-(3-hydroxy-phenyl)propionate hydroxylase: EPZ47_10835, EPZ47_17455, EPZ47_18555.
- Phenylpropanoate => cis-3-(Carboxy-ethyl)-3,5-cyclo-hexadiene-1,2-diol. Phenylpropanoate + Oxygen + NADH + H+ <=> cis-3-(Carboxy-ethyl)-3,5-cyclo-hexadiene-1,2-diol + NAD+ (R06782, EC 1.14.12.19). Catalysed by 3-phenylpropionate/trans-cinnamate dioxygenase ferredoxin reductase component: EPZ47_10940; 3-phenylpropionate/trans-cinnamate dioxygenase ferredoxin component: EPZ47_10935.
- 1-Hydroxymethylnaphthalene => 1-Naphthaldehyde. 1-Hydroxymethylnaphthalene + NAD+ <=> 1-Naphthaldehyde + NADH + H+ (R06917, EC 1.1.1.1). Catalysed by S-(hydroxymethyl)glutathione dehydrogenase / alcohol dehydrogenase: EPZ47_05880, EPZ47_18465; alcohol dehydrogenase, propanol-preferring: EPZ47_16885; alcohol dehydrogenase: EPZ47_07080.
- (2-Naphthyl)methanol => 2-Naphthaldehyde. (2-Naphthyl)methanol + NAD+ <=> 2-Naphthaldehyde + NADH + H+ (R06927, EC 1.1.1.1). Catalysed by S-(hydroxymethyl)glutathione dehydrogenase / alcohol dehydrogenase: EPZ47_05880, EPZ47_18465; alcohol dehydrogenase, propanol-preferring: EPZ47_16885; alcohol dehydrogenase: EPZ47_07080.

## Modules complete in this genome
- Homoprotocatechuate degradation, homoprotocatechuate => 2-oxohept-3-enedioate (M00533)
